Cardiolipin Biosynthesis CL(12:0/14:1(9Z)/14:1(9Z)/28:1(9Z)) (PW006610)

Organism: Saccharomyces cerevisiae S288C
Source: YMDB

Reactions of these enzymes among the pathway's metabolites:
1. PA(12:0/14:1(9Z)) + Hydrogen Ion + Cytidine triphosphate => Pyrophosphate + CDP-DG(12:0/14:1(9Z)); enzyme: Phosphatidate cytidylyltransferase (CDS1), Phosphatidate cytidylyltransferase, mitochondrial (TAM41)
2. CDP-DG(12:0/14:1(9Z)) + Glycerol 3-phosphate => PGP(16:0/16:0) + Hydrogen Ion + Cytidine monophosphate; enzyme: CDP-diacylglycerol--glycerol-3-phosphate 3-phosphatidyltransferase (PGS1)
3. PGP(16:0/16:0) + water => phosphate + PG(16:0/16:0); enzyme: Phosphatidylglycerophosphatase GEP4, mitochondrial (GEP4)
4. PG(16:0/16:0) + CDP-DG(14:1(9Z)/28:1(9Z)) => Cytidine monophosphate + Hydrogen Ion + CL(12:0/14:1(9Z)/14:1(9Z)/28:1(9Z)); enzyme: Cardiolipin synthase (CRD1)
5. CL(12:0/14:1(9Z)/14:1(9Z)/28:1(9Z)) => 1-MLCL(0:0/12:0/14:1(9Z)/14:1(9Z)); enzyme: Cld1p (N1P9W4)
6. 2-MLCL(12:0/14:1(9Z)/14:1(9Z)/0:0) => CL(12:0/14:1(9Z)/14:1(9Z)/28:1(9Z)); enzyme: Taz1p (N1NWI7)

Proteins:
Probable 1-acyl-sn-glycerol-3-phosphate acyltransferase (SLC1, YDL052C, P33333); Glycerol-3-phosphate O-acyltransferase 1 (GPT1, YBL011W, P32784); Glycerol-3-phosphate O-acyltransferase 2 (GPT2, YKR067W, P36148); Lysophospholipid acyltransferase (ALE1, YOR175C, Q08548); CDP-diacylglycerol--glycerol-3-phosphate 3-phosphatidyltransferase (PGS1, YCL004W, P25578); Phosphatidate cytidylyltransferase (CDS1, YBR029C, P38221); Cardiolipin synthase (CRD1, YDL142C, Q07560); Lipase 5 (TGL5, YOR081C, Q12043); Lipase 4 (TGL4, YKR089C, P36165); Phosphatidylglycerophosphatase GEP4, mitochondrial (GEP4, YHR100C, P38812); Taz1p (N1NWI7); Cld1p (N1P9W4); Mitochondrial distribution and morphology protein 35 (MDM35, YKL053C-A, O60200); Mitochondrial distribution and morphology protein 10 (MDM10, YAL010C, P18409); Maintenance of mitochondrial morphology protein 1 (MMM1, YLL006W, P41800); Mitochondrial distribution and morphology protein 34 (MDM34, YGL219C, P53083); Phosphatidate cytidylyltransferase, mitochondrial (TAM41, YGR046W, P53230); Protein UPS1, mitochondrial (UPS1, YLR193C, Q05776); Lysophosphatidic acid:oleoyl-CoA acyltransferase 1 (LOA1, YPR139C, Q06508); Mitochondrial distribution and morphology protein 12 (MDM12, YOL009C, Q92328)

Metabolites:
Coenzyme A; Glycerol 3-phosphate; Pyrophosphate; LPA(16:0/0:0); Cytidine triphosphate; Palmityl-CoA; Dihydroxyacetone phosphate; Cytidine monophosphate; NADPH; NADP; hexadec-2-enoyl-CoA; palmitoyl-CoA; hydron; water; phosphate; PA(16:0/16:1(9Z)); CL(12:0/14:1(9Z)/14:1(9Z)/28:1(9Z)); 1-MLCL(0:0/12:0/14:1(9Z)/14:1(9Z)); 2-MLCL(12:0/14:1(9Z)/14:1(9Z)/0:0); CDP-DG(12:0/14:1(9Z)); CDP-DG(14:1(9Z)/28:1(9Z)); PA(12:0/14:1(9Z)); PGP(16:0/16:0); PG(16:0/16:0); Glycerone phosphate